PJ (cumbof/muODE): 3,5-dichlorocatechol degradation
Organism: an organism or community that the file does not name
3 reactions and 1 gene.

1. 3-oxoadipate:NAD+ oxidoreductase, EC 1.3.1.32
   H+ + NADH + Maleylacetate => NAD + 3-Oxoadipate  (cytosol)
   Genes: CP102285_1_1276

2. 3-oxoadipate:NADP+ oxidoreductase, EC 1.3.1.32
   H+ + NADPH + Maleylacetate => NADP + 3-Oxoadipate  (cytosol)
   Genes: CP102285_1_1276

3. maleylacetate reductase, EC 1.3.1.32
   H+ + NADH + 5-Methylmaleylacetate => NAD + 2-Methyl-3-oxoadipate  (cytosol)
   Genes: CP102285_1_1276